Nitrotoluene degradation in Leptothrix cholodnii (strain ATCC 51168 / LMG 8142 / SP-6)
Subsystem of Path2Models BMID000000140381, a genome-scale metabolic model of Leptothrix cholodnii (strain ATCC 51168 / LMG 8142 / SP-6). It holds 4 reactions and 6 genes.
The model assigns no subsystems; reactions are grouped by the KEGG pathway of their KEGG reaction, so a group may be only a fragment of its pathway. Arrows are two-way because the pipeline did not curate directions.

1. R08034, EC 1.12.7.2, 1.12.99.6, 1.2.7.1, 1.2.7.4, 1.2.99.2, 2.1.1.245
   2,4-Diamino-6-nitrotoluene ⇌ 2,4-Diamino-6-hydroxylaminotoluene  (intracellular)
   Genes: Lcho_2149 or Lcho_2150 or Lcho_2151 or Lcho_1348 or Lcho_1349
   KEGG R08034

2. R08042, EC 1.-.-.-
   H2O + 2-hydroxylamino-4,6-dinitrotoluene + 2 NAD(+) ⇌ 2 H(+) + 2 NADH(2-) + 2,4,6-trinitrotoluene  (intracellular)
   Genes: Lcho_1245
   KEGG R08042

3. R08017, EC 1.-.-.-
   2 H(+) + 2 NADH(2-) + 2,4,6-trinitrotoluene ⇌ 4-hydroxylamino-2,6-dinitrotoluene + H2O + 2 NAD(+)  (intracellular)
   Genes: Lcho_1245
   KEGG R08017

4. R08014, EC 1.-.-.-, 1.7.1.-
   2 H(+) + 2,4,6-trinitrotoluene + 2 NADPH ⇌ 4-hydroxylamino-2,6-dinitrotoluene + H2O + 2 NADP(+)  (intracellular)
   Genes: Lcho_1245
   KEGG R08014

Genes: Lcho_2149, Lcho_2150, Lcho_2151, Lcho_1348, Lcho_1349, Lcho_1245